Pathway: Biosynthesis of cofactors - Mycoplasmoides genitalium M6282
KEGG pathway mgq01240
Organism: Mycoplasmoides genitalium M6282 (Prokaryotes > Bacteria > Mycoplasmatota > Mycoplasmoides)
Projected from a reference pathway through KEGG orthologs, so not all of it need apply to this organism.
Class: Pathway map

C1-unit interconversion, prokaryotes (module M00140, partly present)
(1) Tetrahydrofolate => 5,10-Methylenetetrahydrofolate. 5,10-Methylenetetrahydrofolate + Glycine + H2O <=> Tetrahydrofolate + L-Serine (R00945, EC 2.1.2.1). Catalysed by glycine hydroxymethyltransferase: glyA (CM3_02480).
(2) 5,10-Methylenetetrahydrofolate <=> 5,10-Methenyltetrahydrofolate. 5,10-Methylenetetrahydrofolate + NADP+ <=> 5,10-Methenyltetrahydrofolate + NADPH (R01220, EC 1.5.1.5). Catalysed by methylenetetrahydrofolate dehydrogenase (NADP+) / methenyltetrahydrofolate cyclohydrolase: CM3_00080.
(3) 5,10-Methenyltetrahydrofolate <=> 10-Formyltetrahydrofolate. 5,10-Methenyltetrahydrofolate + H2O <=> 10-Formyltetrahydrofolate + H+ (R01655, EC 3.5.4.9). Catalysed by methylenetetrahydrofolate dehydrogenase (NADP+) / methenyltetrahydrofolate cyclohydrolase: CM3_00080.
(4) 10-Formyltetrahydrofolate => Tetrahydrofolate. Reaction R00943. No gene is listed for this step.

Further reactions
  L-Glutamate => L-Glutamyl-tRNA(Glu). tRNA(Glu) + L-Glutamate + ATP <=> L-Glutamyl-tRNA(Glu) + Diphosphate + AMP (R05578, EC 6.1.1.17, 6.1.1.24). Catalysed by glutamyl-tRNA synthetase: gltX (CM3_02845).
  Riboflavin => FMN. ATP + Riboflavin <=> ADP + FMN (R00549, EC 2.7.1.26). Catalysed by riboflavin kinase / FMN adenylyltransferase: CM3_00910.
  FMN => FAD. ATP + FMN <=> Diphosphate + FAD (R00161, EC 2.7.7.2). Catalysed by riboflavin kinase / FMN adenylyltransferase: CM3_00910.
  Adenylyl-[sulfur-carrier protein] => Thiocarboxy-[sulfur-carrier protein]. [Enzyme]-S-sulfanylcysteine + Adenylyl-[sulfur-carrier protein] + Reduced acceptor <=> AMP + Thiocarboxy-[sulfur-carrier protein] + [Enzyme]-cysteine + Acceptor (R07461, EC 2.8.1.4). Catalysed by tRNA uracil 4-sulfurtransferase: CM3_02350.
  Nicotinate D-ribonucleotide => Deamino-NAD+. ATP + Nicotinate D-ribonucleotide <=> Diphosphate + Deamino-NAD+ (R03005, EC 2.7.7.18). Catalysed by nicotinate-nucleotide adenylyltransferase: nadD (CM3_01510).
  Deamino-NAD+ => NAD+. ATP + Deamino-NAD+ + Ammonia <=> AMP + Diphosphate + NAD+ (R00189, EC 6.3.1.5). Catalysed by NAD+ synthase: CM3_02415.
  Dihydrofolate <=> Tetrahydrofolate. Tetrahydrofolate + NAD+ <=> Dihydrofolate + NADH + H+ (R00936, EC 1.5.1.3). Catalysed by dihydrofolate reductase: CM3_01450.
  Dihydrofolate <=> Tetrahydrofolate. Tetrahydrofolate + NADP+ <=> Dihydrofolate + NADPH + H+ (R00939, EC 1.5.1.3). Catalysed by dihydrofolate reductase: CM3_01450.
  D-Glucose 1-phosphate => UDP-glucose. UTP + D-Glucose 1-phosphate <=> Diphosphate + UDP-glucose (R00289, EC 2.7.7.9). Catalysed by UTP--glucose-1-phosphate uridylyltransferase: CM3_02785.
  Dephospho-CoA => CoA. ATP + Dephospho-CoA <=> ADP + CoA (R00130, EC 2.7.1.24). Catalysed by dephospho-CoA kinase: CM3_01680.
  AMP => ADP. ATP + AMP <=> 2 ADP (R00127, EC 2.7.4.3). Catalysed by adenylate kinase: CM3_01060.
  UMP <=> UDP. ATP + UMP <=> ADP + UDP (R00158, EC 2.7.4.22). Catalysed by uridylate kinase: CM3_02685.
  NAD+ => NADP+. ATP + NAD+ <=> ADP + NADP+ (R00104, EC 2.7.1.23). Catalysed by NAD+ kinase: ppnK (CM3_00775).
  Dihydrofolate <=> Folate. Dihydrofolate + NAD+ <=> Folate + NADH + H+ (R02235, EC 1.5.1.3). Catalysed by dihydrofolate reductase: CM3_01450.
  Folate => Tetrahydrofolate. Tetrahydrofolate + 2 NAD+ <=> Folate + 2 NADH + 2 H+ (R00937, EC 1.5.1.3). Catalysed by dihydrofolate reductase: CM3_01450.
  Folate => Tetrahydrofolate. Tetrahydrofolate + 2 NADP+ <=> Folate + 2 NADPH + 2 H+ (R00940, EC 1.5.1.3). Catalysed by dihydrofolate reductase: CM3_01450.
  Dihydrofolate <=> Folate. Dihydrofolate + NADP+ <=> Folate + NADPH + H+ (R02236, EC 1.5.1.3). Catalysed by dihydrofolate reductase: CM3_01450.
  L-Methionine => S-Adenosyl-L-methionine. Orthophosphate + Diphosphate + S-Adenosyl-L-methionine <=> ATP + L-Methionine + H2O (R00177, EC 2.5.1.6). Catalysed by S-adenosylmethionine synthetase: CM3_00270.
  Octanoic acid => [Lipoyl-carrier protein E2]-N6-octanoyl-L-lysine. ATP + Octanoic acid + Lipoyl-carrier protein E2 <=> [Lipoyl-carrier protein E2]-N6-octanoyl-L-lysine + AMP + Diphosphate (R12429, EC 6.3.1.20). Catalysed by lipoate---protein ligase: CM3_01715.
  7,8-Dihydrobiopterin => Tetrahydrobiopterin. Tetrahydrobiopterin + NADP+ <=> 7,8-Dihydrobiopterin + NADPH + H+ (R11765, EC 1.5.1.3). Catalysed by dihydrofolate reductase: CM3_01450.
